glycolysis IV (plant cytosol) in Bifidobacterium longum NCC2705
Subsystem of Generated by homology with MetaCyc database (JunGeng/Microbiota-D3), a genome-scale metabolic model of Bifidobacterium longum NCC2705. It holds 6 reactions and 6 genes.

reaction | equation | compartment | EC | gene rule | PMID
F16ALDOLASE-RXN: fructose-bisphosphate aldolase;fructose-1,6-bisphosphate aldolase;D-fructose-1,6-bisphosphate D-glyceraldehyde-3-phosphate-lyase (glycerone-phosphate-forming);fructose bisphosphate aldolase;D-fructose 1,6-bisphosphate aldolase | beta-D-fructose 1,6-bisphosphate ⇌ glycerone phosphate + D-glyceraldehyde 3-phosphate | system | 4.1.2.13 | NP_695738.1 | -
TRIOSEPISOMERIZATION-RXN: triose phosphate isomerase;D-glyceraldehyde-3-phosphate aldose-ketose-isomerase;triosephosphate isomerase;triose-phosphate isomerase | D-glyceraldehyde 3-phosphate ⇌ glycerone phosphate | system | 5.3.1.1 | NP_695890.1 or NP_695891.1 | -
GAPOXNPHOSPHN-RXN: glyceraldehyde-3-phosphate dehydrogenase;NAD-dependent glyceraldehyde-3-phosphate dehydrogenase;NAD+-dependent glyceraldehyde-3-phosphate dehydrogenase;glyceraldehyde 3-phosphate dehydrogenase | D-glyceraldehyde 3-phosphate + NAD+ + phosphate ⇌ 3-phospho-D-glyceroyl-phosphate + NADH + H+ | system | 1.2.1.12 | NP_696527.1 | -
PHOSGLYPHOS-RXN: phosphoglycerate kinase;3-phosphoglycerate kinase | ATP + 3-phospho-D-glycerate ⇌ ADP + 3-phospho-D-glyceroyl-phosphate | system | 2.7.2.3 | NP_695890.1 or NP_695891.1 | -
2PGADEHYDRAT-RXN: enolase;phosphoglycerate enolase;phosphopyruvate hydratase | 2-phospho-D-glycerate ⇌ phosphoenolpyruvate + H2O | system | 4.2.1.11 | NP_696193.1 | -
PEPDEPHOS-RXN: pyruvate kinase | ADP + phosphoenolpyruvate + H+ → ATP + pyruvate | system | 2.7.1.40 | NP_696160.1 | -

Genes: NP_696527.1, NP_695738.1, NP_696193.1, NP_695890.1, NP_695891.1, NP_696160.1